Methylglyoxal Metabolism in Escherichia coli (genome 562.50520)
Subsystem of BiGGr 562_50520, a genome-scale metabolic model of Escherichia coli (genome 562.50520). It holds 9 reactions and 12 genes.
The model file names no subsystems; reactions are grouped by the subsystem or pathway that their identifiers have in BiGG, VMH, KEGG or MetaCyc, so a group may be only a fragment of its pathway.

1. methylglyoxal synthase, EC 4.2.3.3
   glycerone phosphate(2-) → methylglyoxal + hydrogenphosphate  (cytosol)
   Genes: IGLLOCOK_00416

2. lactoylglutathione lyase, EC 4.4.1.5
   glutathionate(1-) + methylglyoxal → (R)-S-lactoylglutathionate(1-)  (cytosol)
   Genes: IGLLOCOK_01227

3. hydroxyacylglutathione hydrolase, EC 3.1.2.6
   water + (R)-S-lactoylglutathionate(1-) → glutathionate(1-) + hydron + (R)-lactate  (cytosol)
   Genes: IGLLOCOK_04385

4. aldose reductase (methylglyoxal), EC 1.1.1, 1.1.1.-
   hydron + methylglyoxal + NADPH(4-) → hydroxyacetone + NADP(3-)  (cytosol)
   Genes: IGLLOCOK_02709 or IGLLOCOK_04380 or IGLLOCOK_01356 or IGLLOCOK_02700 or (IGLLOCOK_04467 and IGLLOCOK_04470)

5. L-Lactaldehyde:NADP+ 1-oxidoreductase, EC 1.1.1.283, 1.2.1.49
   hydron + methylglyoxal + NADPH(4-) → (S)-lactaldehyde + NADP(3-)  (cytosol)

6. D-Lactaldehyde:NAD+ 1-oxidoreductase, EC 1.1.1.78, 1.1.1.79
   hydron + methylglyoxal + NADH(2-) → (R)-lactaldehyde + NAD(1-)  (cytosol)
   Genes: IGLLOCOK_03668

7. aldose reductase (methylglyoxal) (nadh)
   hydron + methylglyoxal + NADH(2-) → hydroxyacetone + NAD(1-)  (cytosol)
   Genes: IGLLOCOK_01346

8. glyoxalase III, EC 4.2.1.130
   water + methylglyoxal → hydron + (R)-lactate  (cytosol)
   Genes: IGLLOCOK_01535

9. Aminoacetone:oxygen oxidoreductase(deaminating)(flavin-containing), EC 1.4.3.21, 1.4.3.4, 1.4.3.6
   ammonioacetone + water + dioxygen → hydrogen peroxide + methylglyoxal + ammonium  (cytosol)

Genes: IGLLOCOK_00416, IGLLOCOK_01227, IGLLOCOK_01535, IGLLOCOK_04385, IGLLOCOK_02709, IGLLOCOK_04380, IGLLOCOK_01356, IGLLOCOK_02700, IGLLOCOK_04467, IGLLOCOK_04470, IGLLOCOK_03668, IGLLOCOK_01346